One subsystem of Lactobacillus crispatus CTV-05 (Tjmoutinho/Lactobacillus), a genome-scale metabolic model of Lactobacillus crispatus: 9 reactions and 5 genes.
The model file names no subsystems; reactions are grouped by the subsystem or pathway that their identifiers have in BiGG, VMH, KEGG or MetaCyc, so a group may be only a fragment of its pathway.

1. D-ribulose 5-phosphate formate-lyase (L-3,4-dihydroxybutan-2-one 4-phosphate-forming), EC 4.1.99.12
   D-Ribulose5-phosphate -> Formate + H+ + 3-4-dihydroxy-2-butanone4-phosphate  (cytosol)
   Genes: 440496_._3_._peg_._535 and 440496_._3_._peg_._535

2. 5-amino-6-(D-ribitylamino)uracil butanedionetransferase, EC 2.5.1.78
   4--1-D-Ribitylamino-5-aminouracil + 3-4-dihydroxy-2-butanone4-phosphate <-> 2 H2O + Phosphate + H+ + 6-7-Dimethyl-8--1-D-ribityllumazine  (cytosol)
   Genes: 440496_._3_._peg_._534

3. 6,7-Dimethyl-8-(1-D-ribityl)lumazine:6,7-dimethyl-8-(1-D-ribityl)lumazine 2,3-butanediyltransferase, EC 2.5.1.9
   H+ + 2 6-7-Dimethyl-8--1-D-ribityllumazine -> Riboflavin + 4--1-D-Ribitylamino-5-aminouracil  (cytosol)
   Genes: 440496_._3_._peg_._536

4. ATP:riboflavin 5'-phosphotransferase, EC 2.7.1.26
   ATP + Riboflavin <-> ADP + FMN + H+  (cytosol)
   Genes: 440496_._3_._peg_._1625 and 440496_._3_._peg_._1625

5. ATP:FMN adenylyltransferase, EC 2.7.7.2
   ATP + FMN -> PPi + FAD  (cytosol)
   Genes: 440496_._3_._peg_._1625 and 440496_._3_._peg_._1625

6. GTP 7,8-8,9-dihydrolase (diphosphate-forming), EC 3.5.4.25
   3 H2O + GTP -> PPi + Formate + 3 H+ + 2,5-Diamino-6-(5'-phosphoribosylamino)-4-pyrimidineone  (cytosol)
   Genes: 440496_._3_._peg_._535

7. 2,5-Diamino-6-hydroxy-4-(5-phosphoribosylamino)-pyrimidine 2-aminohydrolase, EC 3.5.4.26
   H2O + H+ + 2,5-Diamino-6-(5'-phosphoribosylamino)-4-pyrimidineone -> NH3 + 5-Amino-6--5-phosphoribosylaminouracil  (cytosol)
   Genes: 440496_._3_._peg_._537 and 440496_._3_._peg_._537

8. 5-amino-6-(5-phosphoribitylamino)uracil:NADP+ 1'-oxidoreductase, EC 1.1.1.193
   NADP + 5-Amino-6--5-phosphoribitylaminouracil <-> NADPH + H+ + 5-Amino-6--5-phosphoribosylaminouracil  (cytosol)
   Genes: 440496_._3_._peg_._537 or 440496_._3_._peg_._537

9. pyrimidine phosphatase, EC 3.1.3.-, 3.1.3.104
   H2O + 5-Amino-6--5-phosphoribitylaminouracil -> Phosphate + 4--1-D-Ribitylamino-5-aminouracil  (cytosol)

Subsystem: Riboflavin metabolism